One subsystem of Lactobacillus vini DSM 20605 (Tjmoutinho/Lactobacillus), a genome-scale metabolic model of Liquorilactobacillus vini DSM 20605: 7 reactions and 12 genes.
The model file names no subsystems; reactions are grouped by the subsystem or pathway that their identifiers have in BiGG, VMH, KEGG or MetaCyc, so a group may be only a fragment of its pathway.

reaction | equation | compartment | EC | gene rule | PMID
(S)-2-Methyl-3-oxopropanoyl-CoA:pyruvate carboxyltransferase | Pyruvate + D-methylmalonyl-CoA ⇌ Oxaloacetate + Propionyl-CoA | cytosol | 2.1.3.1 | 1133569_._4_._peg_._411 | -
Malonyl-CoA:pyruvate carboxytransferase | Pyruvate + Malonyl-CoA ⇌ Acetyl-CoA + Oxaloacetate | cytosol | 2.1.3.1 | 1133569_._4_._peg_._411 | -
propanoyl-CoA:phosphate propanoyltransferase | Phosphate + Propionyl-CoA ⇌ CoA + Propionyl phosphate | cytosol | 2.3.1.-, 2.3.1.222, 2.3.1.8 | 1133569_._4_._peg_._880 | -
ATP:propanoate phosphotransferase | ATP + Propionate ⇌ ADP + Propionyl phosphate | cytosol | 2.7.2.1, 2.7.2.15 | 1133569_._4_._peg_._1373 or 1133569_._4_._peg_._1573 or 1133569_._4_._peg_._211 or 1133569_._4_._peg_._28 | -
3-oxopropanoate:NADP+ oxidoreductase (CoA-malonylating) | NADP + CoA + 3-Oxopropanoate ⇌ NADPH + H+ + Malonyl-CoA | cytosol | 1.2.1.-, 1.2.1.18, 1.2.1.75 | 1133569_._4_._peg_._381 | -
glycerone-phosphate phosphate-lyase (methylglyoxal-forming) | Glycerone-phosphate → Phosphate + 2-Oxopropanal | cytosol | 4.2.3.3 | 1133569_._4_._peg_._1494 | -
2-Hydroxybutyrate:NAD+ oxidoreductase | NAD + 2-Hydroxybutyrate ⇌ NADH + H+ + 2-Oxobutyrate | cytosol | 1.1.1.27 | 1133569_._4_._peg_._1007 or 1133569_._4_._peg_._1180 or 1133569_._4_._peg_._1735 or 1133569_._4_._peg_._2214 | -

Genes: 1133569_._4_._peg_._411, 1133569_._4_._peg_._381, 1133569_._4_._peg_._1494, 1133569_._4_._peg_._880, 1133569_._4_._peg_._1373, 1133569_._4_._peg_._1573, 1133569_._4_._peg_._211, 1133569_._4_._peg_._28, 1133569_._4_._peg_._1007, 1133569_._4_._peg_._1180, 1133569_._4_._peg_._1735, 1133569_._4_._peg_._2214

Subsystem: Propanoate metabolism